KBase model GCF_000008305.1: Nicotinate and nicotinamide metabolism
Organism: Mesoplasma florum L1
10 reactions and 6 genes.
The model file names no subsystems; reactions are grouped by the subsystem or pathway that their identifiers have in BiGG, VMH, KEGG or MetaCyc, so a group may be only a fragment of its pathway.

- Phosphate + N-Ribosylnicotinamide ⇌ H+ + Nicotinamide + Ribose 1-phosphate in the cytosol. N-Ribosylnicotinamide:orthophosphate ribosyltransferase (EC 2.4.2.1), encoded by deoD. KEGG R02294.
- H2O + Nicotinamide → NH3 + Niacin in the cytosol. Nicotinamide amidohydrolase (EC 3.5.1.19, 3.5.1.4), encoded by MFL_RS01775. KEGG R01268.
- Phosphate + Nicotinate D-ribonucleoside ⇌ H+ + Niacin + Ribose 1-phosphate in the cytosol. Nicotinate D-ribonucleoside:orthophosphate ribosyltransferase (EC 2.4.2.1), encoded by deoD. KEGG R02295.
- PPi + Nicotinate ribonucleotide ⇌ PRPP + Niacin in the cytosol. Nicotinate D-ribonucleotide:diphosphate phosphoribosyltransferase (EC 2.4.2.11), encoded by MFL_RS03140. KEGG R01724.
- H+ + PRPP + Quinolinate → CO2 + PPi + Nicotinate ribonucleotide in the cytosol. Nicotinate-nucleotide:pyrophosphate phosphoribosyltransferase (carboxylating) (EC 2.4.2.19), no gene assigned. KEGG R03348.
- ATP + Nicotinate ribonucleotide ⇌ PPi + Deamido-NAD in the cytosol. ATP:nicotinamide-nucleotide adenylyltransferase (EC 2.7.7.1, 2.7.7.18), encoded by MFL_RS01950. KEGG R03005.
- ATP + NH3 + Deamido-NAD → NAD + PPi + AMP + 2 H+ in the cytosol. deamido-NAD+:ammonia ligase (AMP-forming) (EC 6.3.1.5, 6.3.5.1), encoded by nadE. KEGG R00189.
- ATP + NAD ⇌ NADP + ADP + H+ in the cytosol. ATP:NAD+ 2'-phosphotransferase (EC 2.7.1.23), encoded by MFL_RS01020. KEGG R00104.
- O2 + L-Aspartate → H2O2 + H+ + Iminoaspartate in the cytosol. L-aspartate:oxygen oxidoreductase (EC 1.4.3.16), no gene assigned. KEGG R00481.
- Glycerone-phosphate + Iminoaspartate → 2 H2O + Phosphate + Quinolinate in the cytosol. glycerone phosphate:iminosuccinate alkyltransferase (cyclizing) (EC 2.5.1.72), no gene assigned. KEGG R04292.

Genes: MFL_RS01775, MFL_RS01950, deoD, MFL_RS03140, MFL_RS01020, nadE